Biosynthesis of secondary metabolites - Mangrovibacillus cuniculi (part 2 of 2)
KEGG pathway mcui01110
Organism: Mangrovibacillus cuniculi (Prokaryotes > Bacteria > Bacilli > Mangrovibacillus)
Derived from the reference map by orthology, which does not show that the pathway is active here.

Further reactions:
- L-Aspartate <=> Oxaloacetate. L-Aspartate + 2-Oxoglutarate <=> Oxaloacetate + L-Glutamate (R00355, EC 2.6.1.1). Catalysed by aspartate aminotransferase: G8O30_06695.
- Oxaloacetate <=> Phosphoenolpyruvate. ATP + Oxaloacetate <=> ADP + Phosphoenolpyruvate + CO2 (R00341, EC 4.1.1.49). Catalysed by phosphoenolpyruvate carboxykinase (ATP): pckA (G8O30_10120).
- sn-Glycerol 1-phosphate <=> Heptaprenylglyceryl phosphate. sn-Glycerol 1-phosphate + all-trans-Heptaprenyl diphosphate <=> Heptaprenylglyceryl phosphate + Diphosphate (R12699, EC 2.5.1.-). Catalysed by heptaprenylglyceryl phosphate synthase: G8O30_00155.
- Heptaprenylglycerol <=> Diacetylheptaprenylglycerol. Heptaprenylglycerol + 2 Acetyl-CoA <=> Diacetylheptaprenylglycerol + 2 CoA (R12701, EC 2.3.1.-). Catalysed by heptaprenylglycerol acetyltransferase: G8O30_11155.
- Pyruvate <=> Phosphoenolpyruvate. ATP + Pyruvate <=> ADP + Phosphoenolpyruvate (R00200, EC 2.7.1.40). Catalysed by pyruvate kinase: pyk (G8O30_09600).
- Pyruvate <=> Acetyl-CoA. Pyruvate + CoA + NAD+ <=> Acetyl-CoA + CO2 + NADH + H+ (R00209, EC 1.2.1.104). Catalysed by pyruvate dehydrogenase E1 component subunit alpha: pdhA (G8O30_04065); pyruvate dehydrogenase E1 component subunit beta: G8O30_04070; dihydrolipoyl dehydrogenase: lpdA; pyruvate dehydrogenase E2 component (dihydrolipoyllysine-residue acetyltransferase): G8O30_04075.
- Pyruvate <=> Acetyl-CoA. 2 Reduced ferredoxin + Acetyl-CoA + CO2 + 2 H+ <=> 2 Oxidized ferredoxin + Pyruvate + CoA (R01196, EC 1.2.7.11). Catalysed by 2-oxoglutarate/2-oxoacid ferredoxin oxidoreductase subunit alpha: G8O30_05275; 2-oxoglutarate/2-oxoacid ferredoxin oxidoreductase subunit beta: G8O30_05280.
- Sinapyl alcohol <=> Syringyl lignin (R03919, EC 1.11.1.21). Catalysed by catalase-peroxidase: katG (G8O30_02605).
- L-Tyrosine <=> 3-(4-Hydroxyphenyl)pyruvate. L-Tyrosine + 2-Oxoglutarate <=> 3-(4-Hydroxyphenyl)pyruvate + L-Glutamate (R00734, EC 2.6.1.1, 2.6.1.9). Catalysed by aspartate aminotransferase: G8O30_06695; histidinol-phosphate aminotransferase: G8O30_06830.
- Coniferyl alcohol <=> Guaiacyl lignin (R02596, EC 1.11.1.21). Catalysed by catalase-peroxidase: katG.
- 4-Coumaryl alcohol <=> p-Hydroxyphenyl lignin (R04007, EC 1.11.1.21). Catalysed by catalase-peroxidase: katG.
- Dimethylallyl diphosphate <=> tRNA containing 6-isopentenyladenosine. Dimethylallyl diphosphate + tRNA adenine <=> Diphosphate + tRNA containing 6-isopentenyladenosine (R01122, EC 2.5.1.75). Catalysed by tRNA dimethylallyltransferase: miaA (G8O30_05355).
- Dimethylallyl diphosphate <=> 1-Hydroxy-2-methyl-2-butenyl 4-diphosphate. Dimethylallyl diphosphate + 2 Oxidized ferredoxin + H2O <=> 1-Hydroxy-2-methyl-2-butenyl 4-diphosphate + 2 Reduced ferredoxin + 2 H+ (R08210, EC 1.17.7.4). Catalysed by 4-hydroxy-3-methylbut-2-en-1-yl diphosphate reductase: G8O30_07990.
- Menaquinone <=> Menaquinol. Menaquinone + H+ + NADH <=> Menaquinol + NAD+ (R02964, EC 1.6.5.2). Catalysed by NAD(P)H dehydrogenase (quinone): wrbA (G8O30_02120).
- Phylloquinol <=> Phylloquinone. Phylloquinone + NADH + H+ <=> Phylloquinol + NAD+ (R03816, EC 1.6.5.2). Catalysed by NAD(P)H dehydrogenase (quinone): wrbA.
- L-Valine <=> 3-Methyl-2-oxobutanoic acid. L-Valine + H2O + NAD+ <=> 3-Methyl-2-oxobutanoic acid + Ammonia + NADH + H+ (R01434, EC 1.4.1.9). Catalysed by leucine dehydrogenase: G8O30_07450.
- L-Isoleucine <=> (S)-3-Methyl-2-oxopentanoic acid. L-Isoleucine + NAD+ + H2O <=> (S)-3-Methyl-2-oxopentanoic acid + Ammonia + NADH + H+ (R02196, EC 1.4.1.9). Catalysed by leucine dehydrogenase: G8O30_07450.
- 2-Oxoglutarate <=> Succinyl-CoA. 2 Reduced ferredoxin + Succinyl-CoA + CO2 + 2 H+ <=> 2 Oxidized ferredoxin + 2-Oxoglutarate + CoA (R01197, EC 1.2.7.11, 1.2.7.3). Catalysed by 2-oxoglutarate/2-oxoacid ferredoxin oxidoreductase subunit alpha: G8O30_05275; 2-oxoglutarate/2-oxoacid ferredoxin oxidoreductase subunit beta: G8O30_05280.
- 2-Oxoglutarate <=> Succinyl-CoA. 2-Oxoglutarate + CoA + NAD+ <=> Succinyl-CoA + CO2 + NADH + H+ (R08549, EC 1.2.1.105). Catalysed by 2-oxoglutarate dehydrogenase E1 component: G8O30_06080; dihydrolipoyl dehydrogenase: lpdA; 2-oxoglutarate dehydrogenase E2 component (dihydrolipoamide succinyltransferase): odhB (G8O30_06075).
- L-Glutamate <=> L-Glutamyl 5-phosphate. ATP + L-Glutamate <=> ADP + L-Glutamyl 5-phosphate (R00239, EC 2.7.2.11). Catalysed by glutamate 5-kinase: proB (G8O30_05810).
- Uroporphyrinogen I <=> Coproporphyrinogen I. Uroporphyrinogen I <=> Coproporphyrinogen I + 4 CO2 (R04972, EC 4.1.1.37). Catalysed by uroporphyrinogen decarboxylase: hemE.
- Coproporphyrinogen III <=> Coproporphyrin III. Coproporphyrinogen III + 3 Oxygen <=> Coproporphyrin III + 3 Hydrogen peroxide (R04178, EC 1.3.3.15). Catalysed by protoporphyrinogen/coproporphyrinogen III oxidase: hemY.
- Heme <=> Heme O. Heme + H2O + trans,trans-Farnesyl diphosphate <=> Heme O + Diphosphate (R07411, EC 2.5.1.141). Catalysed by heme o synthase: G8O30_04205.
- Heme O <=> Heme A. Heme O + H2O + 2 Acceptor <=> Heme A + 2 Reduced acceptor (R07412, EC 1.17.99.9). Catalysed by heme a synthase: G8O30_04200.
- 3-Phospho-D-glycerate <=> 3-Phospho-D-glyceroyl phosphate. ATP + 3-Phospho-D-glycerate <=> ADP + 3-Phospho-D-glyceroyl phosphate (R01512, EC 2.7.2.3). Catalysed by phosphoglycerate kinase: G8O30_11045.
- L-Serine <=> Pyruvate. L-Serine <=> Pyruvate + Ammonia (R00220, EC 4.3.1.17). Catalysed by L-serine dehydratase: sdaAB (G8O30_04690), sdaAA (G8O30_04695).
- L-Cystathionine <=> L-Cysteine. L-Cystathionine + H2O <=> L-Cysteine + Ammonia + 2-Oxobutanoate (R01001, EC 4.4.1.1). Catalysed by cystathionine gamma-lyase / homocysteine desulfhydrase: G8O30_08385.
- 2-Oxo-5-methylthiopentanoic acid <=> Homomethionine. 2-Oxo-5-methylthiopentanoic acid + L-Amino acid <=> Homomethionine + 2-Oxo acid (R08622, EC 2.6.1.-). Catalysed by branched-chain amino acid aminotransferase: G8O30_12910.
- 2-Phospho-D-glycerate <=> Phosphoenolpyruvate. 2-Phospho-D-glycerate <=> Phosphoenolpyruvate + H2O (R00658, EC 4.2.1.11). Catalysed by enolase 1/2/3: eno (G8O30_11030).
- 2-Phospho-D-glycerate <=> 3-Phospho-D-glycerate (R01518, EC 5.4.2.11, 5.4.2.12). Catalysed by 2,3-bisphosphoglycerate-dependent phosphoglycerate mutase: G8O30_00320; 2,3-bisphosphoglycerate-independent phosphoglycerate mutase: G8O30_11035.
- Ammonia <=> L-Glutamine. L-Glutamine + H2O <=> L-Glutamate + Ammonia (R00256, EC 3.5.1.2, 6.3.5.5). Catalysed by glutaminase: glsA (G8O30_04180); carbamoyl-phosphate synthase large subunit: carB, G8O30_12160; carbamoyl-phosphate synthase small subunit: carA; phosphoribosylformylglycinamidine synthase subunit PurQ / glutaminase: purQ (G8O30_00095).
- L-Proline <=> (S)-1-Pyrroline-5-carboxylate. L-Proline + NAD+ <=> (S)-1-Pyrroline-5-carboxylate + NADH + H+ (R01248, EC 1.5.1.2). Catalysed by pyrroline-5-carboxylate reductase: proC (G8O30_02075), proC (G8O30_05815).
- L-Proline <=> (S)-1-Pyrroline-5-carboxylate. L-Proline + NADP+ <=> (S)-1-Pyrroline-5-carboxylate + NADPH + H+ (R01251, EC 1.5.1.2). Catalysed by pyrroline-5-carboxylate reductase: proC.
- L-Proline <=> (S)-1-Pyrroline-5-carboxylate. L-Proline + Quinone <=> (S)-1-Pyrroline-5-carboxylate + Hydroquinone (R01253, EC 1.5.5.2). Catalysed by proline dehydrogenase: G8O30_10875.
- ATP + Glycerol <=> ADP + sn-Glycerol 3-phosphate (R00847, EC 2.7.1.30). Catalysed by glycerol kinase: glpK (G8O30_13160).
- CDP-diacylglycerol <=> Phosphatidylserine. CDP-diacylglycerol + L-Serine <=> CMP + Phosphatidylserine (R01800, EC 2.7.8.8). Catalysed by CDP-diacylglycerol---serine O-phosphatidyltransferase: pssA (G8O30_08300).
- Phosphatidylserine <=> Phosphatidylethanolamine. Phosphatidylserine <=> Phosphatidylethanolamine + CO2 (R02055, EC 4.1.1.65). Catalysed by phosphatidylserine decarboxylase: G8O30_08295.
- Phosphatidate <=> CDP-diacylglycerol. CTP + Phosphatidate <=> Diphosphate + CDP-diacylglycerol (R01799, EC 2.7.7.41). Catalysed by phosphatidate cytidylyltransferase: G8O30_02635, G8O30_05050.
- Phosphatidate <=> 1-Acyl-sn-glycerol 3-phosphate. Phosphatidate + CoA <=> 1-Acyl-sn-glycerol 3-phosphate + Acyl-CoA (R02241, EC 2.3.1.51). Catalysed by 1-acyl-sn-glycerol-3-phosphate acyltransferase: G8O30_06425, G8O30_06935.
- 1,2-Diacyl-sn-glycerol <=> Phosphatidate. ATP + 1,2-Diacyl-sn-glycerol <=> ADP + Phosphatidate (R02240, EC 2.7.1.107). Catalysed by diacylglycerol kinase (ATP): G8O30_00205.
- ADP <=> ATP. ATP + NDP <=> ADP + Nucleoside triphosphate (R00331, EC 2.7.4.6). Catalysed by nucleoside-diphosphate kinase: ndk (G8O30_06855).
- L-Ornithine <=> L-Glutamate 5-semialdehyde. L-Ornithine + 2-Oxoglutarate <=> L-Glutamate 5-semialdehyde + L-Glutamate (R00667, EC 2.6.1.13). Catalysed by ornithine--oxo-acid transaminase: G8O30_10415.
- L-Glutamate 5-semialdehyde <=> L-Glutamyl 5-phosphate. L-Glutamate 5-semialdehyde + Orthophosphate + NADP+ <=> L-Glutamyl 5-phosphate + NADPH + H+ (R03313, EC 1.2.1.41). Catalysed by glutamate-5-semialdehyde dehydrogenase: G8O30_05805.
- S-Adenosylmethioninamine + Putrescine <=> Spermidine. S-Adenosylmethioninamine + Putrescine <=> 5'-Methylthioadenosine + Spermidine (R01920, EC 2.5.1.16). Catalysed by spermidine synthase: speE (G8O30_12700), G8O30_12950.
- sn-Glycerol 3-phosphate <=> Glycerone phosphate. sn-Glycerol 3-phosphate + NAD+ <=> Glycerone phosphate + NADH + H+ (R00842, EC 1.1.1.94). Catalysed by glycerol-3-phosphate dehydrogenase (NAD(P)+): G8O30_06900.
- sn-Glycerol 3-phosphate <=> Glycerone phosphate. sn-Glycerol 3-phosphate + NADP+ <=> Glycerone phosphate + NADPH + H+ (R00844, EC 1.1.1.94). Catalysed by glycerol-3-phosphate dehydrogenase (NAD(P)+): G8O30_06900.
- sn-Glycerol 3-phosphate <=> Glycerone phosphate. sn-Glycerol 3-phosphate + FAD <=> Glycerone phosphate + FADH2 (R00848, EC 1.1.5.3). Catalysed by glycerol-3-phosphate dehydrogenase: G8O30_13155.
- sn-Glycerol 3-phosphate <=> 1-Acyl-sn-glycerol 3-phosphate. Acyl phosphate + sn-Glycerol 3-phosphate <=> 1-Acyl-sn-glycerol 3-phosphate + Orthophosphate (R12241, EC 2.3.1.275). Catalysed by acyl phosphate:glycerol-3-phosphate acyltransferase: plsY (G8O30_05605).
- D-Ribulose 5-phosphate <=> D-Xylulose 5-phosphate (R01529, EC 5.1.3.1). Catalysed by ribulose-phosphate 3-epimerase: G8O30_04660.
- 2-Polyprenyl-6-methoxy-1,4-benzoquinone <=> 2-Polyprenyl-3-methyl-6-methoxy-1,4-benzoquinone. 2-Polyprenyl-6-methoxy-1,4-benzoquinone + S-Adenosyl-L-methionine <=> 2-Polyprenyl-3-methyl-6-methoxy-1,4-benzoquinone + S-Adenosyl-L-homocysteine (R08774). Catalysed by demethylmenaquinone methyltransferase / 2-methoxy-6-polyprenyl-1,4-benzoquinol methylase: G8O30_06865.
- D-Fructose 6-phosphate <=> D-Fructose 1,6-bisphosphate. ATP + D-Fructose 6-phosphate <=> ADP + D-Fructose 1,6-bisphosphate (R00756, EC 2.7.1.11). Catalysed by 6-phosphofructokinase 1: pfkA (G8O30_09605).
- D-Fructose 1,6-bisphosphate <=> Glycerone phosphate + D-Glyceraldehyde 3-phosphate (R01068, EC 4.1.2.13). Catalysed by fructose-bisphosphate aldolase, class II: G8O30_12610.
- D-Glyceraldehyde 3-phosphate <=> Glycerone phosphate (R01015, EC 5.3.1.1). Catalysed by triosephosphate isomerase (TIM): G8O30_11040.
- D-Glyceraldehyde 3-phosphate <=> 3-Phospho-D-glyceroyl phosphate. D-Glyceraldehyde 3-phosphate + Orthophosphate + NAD+ <=> 3-Phospho-D-glyceroyl phosphate + NADH + H+ (R01061, EC 1.2.1.12, 1.2.1.59). Catalysed by glyceraldehyde 3-phosphate dehydrogenase (phosphorylating): gap (G8O30_11050); glyceraldehyde-3-phosphate dehydrogenase (NAD(P)+) (phosphorylating): G8O30_09525.
- D-Glyceraldehyde 3-phosphate <=> 3-Phospho-D-glyceroyl phosphate. D-Glyceraldehyde 3-phosphate + Orthophosphate + NADP+ <=> 3-Phospho-D-glyceroyl phosphate + NADPH + H+ (R01063, EC 1.2.1.59). Catalysed by glyceraldehyde-3-phosphate dehydrogenase (NAD(P)+) (phosphorylating): G8O30_09525.
- D-Glyceraldehyde 3-phosphate + D-Fructose 6-phosphate <=> D-Erythrose 4-phosphate + D-Xylulose 5-phosphate. D-Fructose 6-phosphate + D-Glyceraldehyde 3-phosphate <=> D-Erythrose 4-phosphate + D-Xylulose 5-phosphate (R01067, EC 2.2.1.1). Catalysed by transketolase: tkt (G8O30_05425).
- D-Glyceraldehyde 3-phosphate + Sedoheptulose 7-phosphate <=> D-Xylulose 5-phosphate + D-Ribose 5-phosphate. Sedoheptulose 7-phosphate + D-Glyceraldehyde 3-phosphate <=> D-Ribose 5-phosphate + D-Xylulose 5-phosphate (R01641, EC 2.2.1.1). Catalysed by transketolase: tkt.
- D-Ribose 5-phosphate <=> 5-Phospho-alpha-D-ribose 1-diphosphate. ATP + D-Ribose 5-phosphate <=> AMP + 5-Phospho-alpha-D-ribose 1-diphosphate (R01049, EC 2.7.6.1). Catalysed by ribose-phosphate pyrophosphokinase: G8O30_13955.
- D-Ribose 5-phosphate <=> D-Ribulose 5-phosphate (R01056, EC 5.3.1.6). Catalysed by ribose 5-phosphate isomerase B: rpiB (G8O30_12485).
- D-Glyceraldehyde 3-phosphate + Sedoheptulose 7-phosphate <=> D-Erythrose 4-phosphate + D-Fructose 6-phosphate. Sedoheptulose 7-phosphate + D-Glyceraldehyde 3-phosphate <=> D-Erythrose 4-phosphate + D-Fructose 6-phosphate (R08575, EC 2.2.1.2). Catalysed by transaldolase: fsa (G8O30_12605).
- D-Fructose 6-phosphate <=> D-Fructose 1,6-bisphosphate. D-Fructose 1,6-bisphosphate + H2O <=> D-Fructose 6-phosphate + Orthophosphate (R00762, EC 3.1.3.11). Catalysed by fructose-1,6-bisphosphatase II: glpX (G8O30_12555).
- L-2-Aminoadipate <=> 2-Oxoadipate. L-2-Aminoadipate + 2-Oxoglutarate <=> 2-Oxoadipate + L-Glutamate (R01939, EC 2.6.1.39). Catalysed by 2-aminoadipate transaminase: G8O30_13210.
- 2-Oxoadipate <=> Glutaryl-CoA. 2-Oxoadipate + CoA + NAD+ <=> Glutaryl-CoA + CO2 + NADH + H+ (R01933, EC 1.2.1.-). Catalysed by dihydrolipoyl dehydrogenase: lpdA; 2-oxoglutarate dehydrogenase E2 component (dihydrolipoamide succinyltransferase): odhB.
- Indole <=> L-Tryptophan. L-Serine + Indole <=> L-Tryptophan + H2O (R00674, EC 4.2.1.20). Catalysed by tryptophan synthase alpha chain: G8O30_06125; tryptophan synthase beta chain: trpB.
- S-Adenosyl-L-methionine <=> S-Adenosylmethioninamine. S-Adenosyl-L-methionine + H+ <=> S-Adenosylmethioninamine + CO2 (R00178, EC 4.1.1.50). Catalysed by S-adenosylmethionine decarboxylase: G8O30_09520.
- 2,3,4,5-Tetrahydrodipicolinate <=> N-Acetyl-L-2-amino-6-oxopimelate. 2,3,4,5-Tetrahydrodipicolinate + Acetyl-CoA + H2O <=> N-Acetyl-L-2-amino-6-oxopimelate + CoA (R04364, EC 2.3.1.89). Catalysed by tetrahydrodipicolinate N-acetyltransferase: dapD (G8O30_04010).
- L-Arginine <=> Urea + L-Ornithine. L-Arginine + H2O <=> L-Ornithine + Urea (R00551, EC 3.5.3.1). Catalysed by arginase: rocF (G8O30_14635).
- L-Arginine <=> Agmatine. L-Arginine <=> Agmatine + CO2 (R00566, EC 4.1.1.19). Catalysed by arginine decarboxylase: G8O30_04100.
- Agmatine <=> Putrescine. Agmatine + H2O <=> Putrescine + Urea (R01157, EC 3.5.3.11). Catalysed by agmatinase: speB (G8O30_12695).
- Prephenate <=> 3-(4-Hydroxyphenyl)pyruvate. Prephenate + NAD+ <=> 3-(4-Hydroxyphenyl)pyruvate + CO2 + NADH + H+ (R01728, EC 1.3.1.12). Catalysed by prephenate dehydrogenase: G8O30_06825.
- Isocitrate <=> Oxalosuccinate. Isocitrate + NADP+ <=> Oxalosuccinate + NADPH + H+ (R01899, EC 1.1.1.42). Catalysed by isocitrate dehydrogenase: icd (G8O30_09580).
- Oxalosuccinate <=> 2-Oxoglutarate. Oxalosuccinate <=> 2-Oxoglutarate + CO2 (R00268, EC 1.1.1.42). Catalysed by isocitrate dehydrogenase: icd.
- (S)-Malate <=> Oxaloacetate. (S)-Malate + Quinone <=> Oxaloacetate + Hydroquinone (R00361, EC 1.1.5.4). Catalysed by malate dehydrogenase (quinone): mqo (G8O30_13245).
- (S)-Malate <=> Fumarate. (S)-Malate <=> Fumarate + H2O (R01082, EC 4.2.1.2). Catalysed by fumarate hydratase, class I: G8O30_01650.
- D-Glucose 1-phosphate <=> alpha-D-Glucose 6-phosphate (R00959, EC 5.4.2.2). Catalysed by phosphoglucomutase: G8O30_02170.
- alpha-D-Glucose 6-phosphate <=> beta-D-Glucose 6-phosphate (R02739, EC 5.3.1.9). Catalysed by glucose-6-phosphate isomerase: G8O30_10400.
- beta-D-Glucose 6-phosphate <=> D-Glucono-1,5-lactone 6-phosphate. beta-D-Glucose 6-phosphate + NADP+ <=> D-Glucono-1,5-lactone 6-phosphate + NADPH + H+ (R02736, EC 1.1.1.363, 1.1.1.49). Catalysed by glucose-6-phosphate 1-dehydrogenase: G8O30_07320.
- 6-Phospho-D-gluconate <=> D-Ribulose 5-phosphate. 6-Phospho-D-gluconate + NADP+ <=> D-Ribulose 5-phosphate + CO2 + NADPH + H+ (R01528, EC 1.1.1.44). Catalysed by 6-phosphogluconate dehydrogenase: gndA (G8O30_07335).
- 6-Phospho-D-gluconate <=> D-Ribulose 5-phosphate. 6-Phospho-D-gluconate + NAD+ <=> D-Ribulose 5-phosphate + CO2 + NADH + H+ (R10221, EC 1.1.1.343). Catalysed by 6-phosphogluconate dehydrogenase: gndA.
- beta-D-Glucose 6-phosphate <=> D-Glucono-1,5-lactone 6-phosphate. beta-D-Glucose 6-phosphate + NAD+ <=> D-Glucono-1,5-lactone 6-phosphate + NADH + H+ (R10907, EC 1.1.1.363). Catalysed by glucose-6-phosphate 1-dehydrogenase: G8O30_07320.
- alpha-D-Glucose 6-phosphate <=> beta-D-Fructose 6-phosphate (R02740, EC 5.3.1.9). Catalysed by glucose-6-phosphate isomerase: G8O30_10400.
- alpha-D-Glucose 6-phosphate <=> D-Fructose 6-phosphate (R13199, EC 5.3.1.9). Catalysed by glucose-6-phosphate isomerase: G8O30_10400.
- D-Glucose 1-phosphate <=> D-Glucose 6-phosphate (R08639, EC 5.4.2.2). Catalysed by phosphoglucomutase: G8O30_02170.
- D-Glucose 6-phosphate <=> D-Glucose. ATP + D-Glucose <=> ADP + D-Glucose 6-phosphate (R00299, EC 2.7.1.2). Catalysed by glucokinase: G8O30_07805.
- D-Gluconic acid <=> 6-Phospho-D-gluconate. ATP + D-Gluconic acid <=> ADP + 6-Phospho-D-gluconate (R01737, EC 2.7.1.12). Catalysed by gluconokinase: gntK (G8O30_09325).
- D-Glucose 6-phosphate <=> D-Fructose 6-phosphate (R00771, EC 5.3.1.9). Catalysed by glucose-6-phosphate isomerase: G8O30_10400.
- 1D-myo-Inositol 3-phosphate <=> myo-Inositol. 1D-myo-Inositol 3-phosphate + H2O <=> myo-Inositol + Orthophosphate (R01187, EC 3.1.3.25). Catalysed by myo-inositol-1(or 4)-monophosphatase: G8O30_04130.
- Starch <=> D-Glucose 1-phosphate. Starch + Orthophosphate <=> Amylose + D-Glucose 1-phosphate (R02111, EC 2.4.1.1). Catalysed by glycogen phosphorylase: G8O30_10245; pullulanase: pulA (G8O30_09970).
- Starch <=> Maltose + Dextrin. Starch <=> Dextrin + Maltose (R02112, EC 3.2.1.1, 3.2.1.133). Catalysed by alpha-amylase: amyS (G8O30_01175); cyclomaltodextrinase / maltogenic alpha-amylase / neopullulanase: G8O30_03250, G8O30_11560.
- Maltodextrin <=> Maltose. Maltodextrin + H2O <=> Maltose (R11262, EC 3.2.1.1, 3.2.1.133). Catalysed by alpha-amylase: amyS; cyclomaltodextrinase / maltogenic alpha-amylase / neopullulanase: G8O30_03250, G8O30_11560.
- L-Homoserine <=> O-Succinyl-L-homoserine. Succinyl-CoA + L-Homoserine <=> CoA + O-Succinyl-L-homoserine (R01777, EC 2.3.1.46). Catalysed by homoserine O-acetyltransferase/O-succinyltransferase: G8O30_11245.
- Succinate <=> Succinyl-CoA. ATP + Succinate + CoA <=> ADP + Orthophosphate + Succinyl-CoA (R00405, EC 6.2.1.5). Catalysed by succinyl-CoA synthetase alpha subunit: sucD (G8O30_04815); succinyl-CoA synthetase beta subunit: sucC (G8O30_04810).
- Succinate <=> Fumarate. Quinone + Succinate <=> Hydroquinone + Fumarate (R02164, EC 1.3.5.1). Catalysed by succinate dehydrogenase flavoprotein subunit: sdhA (G8O30_09345); succinate dehydrogenase iron-sulfur subunit: sdhB (G8O30_09340); succinate dehydrogenase cytochrome b subunit: G8O30_09350.
- Penicillin <=> 6-Aminopenicillanate. Penicillin + H2O <=> Carboxylate + 6-Aminopenicillanate (R02170, EC 3.5.1.11). Catalysed by penicillin G amidase: G8O30_00755.
- Penicillin <=> Penicilloic acid. Penicillin + H2O <=> Penicilloic acid (R06363, EC 3.5.2.6). Catalysed by beta-lactamase class A: G8O30_15530.
- Fe-coproporphyrin III <=> Coproporphyrin III. Fe-coproporphyrin III + 2 H+ <=> Coproporphyrin III + Fe2+ (R11329, EC 4.99.1.9). Catalysed by protoporphyrin/coproporphyrin ferrochelatase: hemH.
- Aminofructose 6-phosphate <=> Iminoerythrose 4-phosphate. Aminofructose 6-phosphate + D-Ribose 5-phosphate <=> Iminoerythrose 4-phosphate + Sedoheptulose 7-phosphate (R06590, EC 2.2.1.1). Catalysed by transketolase: tkt.
- 4,4'-Diaponeurosporene <=> 4,4'-Diaponeurosporenic acid. 4,4'-Diaponeurosporene + 3 Reduced acceptor + 3 Oxygen <=> 4,4'-Diaponeurosporenic acid + 3 Acceptor + 4 H2O (R07654). Catalysed by diapolycopene oxygenase: crtI (G8O30_05935).
- 4,4'-Diapolycopene <=> 4,4'-Diapolycopenedial. 4,4'-Diapolycopene + 4 Reduced acceptor + 4 Oxygen <=> 4,4'-Diapolycopenedial + 4 Acceptor + 6 H2O (R09671, EC 1.14.99.44). Catalysed by diapolycopene oxygenase: crtI.
- AMP <=> ADP. ATP + AMP <=> 2 ADP (R00127, EC 2.7.4.3). Catalysed by adenylate kinase: G8O30_14475.
- IMP <=> 1-(5'-Phosphoribosyl)-5-formamido-4-imidazolecarboxamide. IMP + H2O <=> 1-(5'-Phosphoribosyl)-5-formamido-4-imidazolecarboxamide (R01127, EC 3.5.4.10). Catalysed by phosphoribosylaminoimidazolecarboxamide formyltransferase / IMP cyclohydrolase: purH (G8O30_00120).
- IMP <=> Xanthosine 5'-phosphate. IMP + NAD+ + H2O <=> Xanthosine 5'-phosphate + NADH + H+ (R01130, EC 1.1.1.205). Catalysed by IMP dehydrogenase: guaB (G8O30_13740).
- Xanthosine 5'-phosphate <=> Xanthine. Xanthosine 5'-phosphate + Diphosphate <=> Xanthine + 5-Phospho-alpha-D-ribose 1-diphosphate (R02142, EC 2.4.2.8). Catalysed by hypoxanthine phosphoribosyltransferase: hpt (G8O30_14050).
- Xanthosine <=> Xanthine. Xanthosine + H2O <=> Xanthine + D-Ribose (R02143, EC 3.2.2.1). Catalysed by purine nucleosidase: G8O30_06410, G8O30_11825.
- Xanthosine <=> Xanthine. Xanthosine + Orthophosphate <=> Xanthine + alpha-D-Ribose 1-phosphate (R02297, EC 2.4.2.1). Catalysed by purine-nucleoside phosphorylase: G8O30_07185; purine-nucleoside phosphorylase: deoD (G8O30_06335).
- L-Asparagine <=> L-Aspartate. L-Asparagine + H2O <=> L-Aspartate + Ammonia (R00485, EC 3.5.1.1). Catalysed by L-asparaginase: G8O30_06970.
- L-Asparagine <=> L-Aspartate. ATP + L-Aspartate + L-Glutamine + H2O <=> AMP + Diphosphate + L-Asparagine + L-Glutamate (R00578, EC 6.3.5.4). Catalysed by asparagine synthase (glutamine-hydrolysing): asnB (G8O30_03215), asnB (G8O30_10110).
- 5-Phosphoribosylamine <=> 5-Phospho-alpha-D-ribose 1-diphosphate. 5-Phosphoribosylamine + Diphosphate + L-Glutamate <=> L-Glutamine + 5-Phospho-alpha-D-ribose 1-diphosphate + H2O (R01072, EC 2.4.2.14). Catalysed by amidophosphoribosyltransferase: G8O30_00105.
- L-Leucine <=> 4-Methyl-2-oxopentanoate. L-Leucine + H2O + NAD+ <=> 4-Methyl-2-oxopentanoate + Ammonia + NADH + H+ (R01088, EC 1.4.1.9). Catalysed by leucine dehydrogenase: G8O30_07450.
- L-Leucine <=> 4-Methyl-2-oxopentanoate. L-Leucine + 2-Oxoglutarate <=> 4-Methyl-2-oxopentanoate + L-Glutamate (R01090, EC 2.6.1.42). Catalysed by branched-chain amino acid aminotransferase: G8O30_12910.
- Butanoyl-CoA <=> Crotonoyl-CoA. Butanoyl-CoA + FAD <=> FADH2 + Crotonoyl-CoA (R01175, EC 1.3.8.1). Catalysed by butyryl-CoA dehydrogenase: G8O30_12645.
- beta-D-Glucose <=> beta-D-Glucose 6-phosphate. ATP + beta-D-Glucose <=> ADP + beta-D-Glucose 6-phosphate (R01600, EC 2.7.1.2). Catalysed by glucokinase: G8O30_07805.
- Apo-[acyl-carrier protein] <=> Acyl-carrier protein. CoA + Apo-[acyl-carrier protein] <=> Adenosine 3',5'-bisphosphate + Acyl-carrier protein (R01625, EC 2.7.8.7). Catalysed by holo-[acyl-carrier protein] synthase: G8O30_15220.
- alpha-D-Glucose <=> alpha-D-Glucose 6-phosphate. ATP + alpha-D-Glucose <=> ADP + alpha-D-Glucose 6-phosphate (R01786, EC 2.7.1.2). Catalysed by glucokinase: G8O30_07805.
- Prunasin <=> Mandelonitrile. Prunasin + H2O <=> Mandelonitrile + D-Glucose (R02558, EC 3.2.1.21). Catalysed by beta-glucosidase: G8O30_01150.
- N6-Acetyl-LL-2,6-diaminoheptanedioate <=> LL-2,6-Diaminoheptanedioate. N6-Acetyl-LL-2,6-diaminoheptanedioate + H2O <=> Acetate + LL-2,6-Diaminoheptanedioate (R02733, EC 3.5.1.47). Catalysed by N-acetyldiaminopimelate deacetylase: G8O30_04015.
- Prunasin <=> Amygdalin. Prunasin + D-Glucose <=> Amygdalin + H2O (R02985, EC 3.2.1.21). Catalysed by beta-glucosidase: G8O30_01150.
- (S)-2-Methylbutanoyl-CoA <=> 2-Methylbut-2-enoyl-CoA. (S)-2-Methylbutanoyl-CoA + Acceptor <=> 2-Methylbut-2-enoyl-CoA + Reduced acceptor (R03172, EC 1.3.8.1). Catalysed by butyryl-CoA dehydrogenase: G8O30_12645.
- Links (S)-2-Methylbutanoyl-CoA and CoA. (S)-2-Methylbutanoyl-CoA + Enzyme N6-(dihydrolipoyl)lysine <=> CoA + [Dihydrolipoyllysine-residue (2-methylpropanoyl)transferase] S-(2-methylbutanoyl)dihydrolipoyllysine (R03174, EC 2.3.1.168). Catalysed by 2-oxoisovalerate dehydrogenase E2 component (dihydrolipoyl transacylase): G8O30_07425.
- 5-Phosphoribosylamine <=> 5'-Phosphoribosylglycinamide. ATP + 5-Phosphoribosylamine + Glycine <=> ADP + Orthophosphate + 5'-Phosphoribosylglycinamide (R04144, EC 6.3.4.13). Catalysed by phosphoribosylamine---glycine ligase: purD (G8O30_00125).
- 5'-Phosphoribosylglycinamide <=> 5'-Phosphoribosyl-N-formylglycinamide. 10-Formyltetrahydrofolate + 5'-Phosphoribosylglycinamide <=> Tetrahydrofolate + 5'-Phosphoribosyl-N-formylglycinamide (R04325, EC 2.1.2.2). Catalysed by phosphoribosylglycinamide formyltransferase 1: purN (G8O30_00115).
- 5'-Phosphoribosyl-N-formylglycinamide <=> 2-(Formamido)-N1-(5'-phosphoribosyl)acetamidine. ATP + 5'-Phosphoribosyl-N-formylglycinamide + L-Glutamine + H2O <=> ADP + Orthophosphate + 2-(Formamido)-N1-(5'-phosphoribosyl)acetamidine + L-Glutamate (R04463, EC 6.3.5.3). Catalysed by phosphoribosylformylglycinamidine synthase subunit PurS: purS (G8O30_00090); phosphoribosylformylglycinamidine synthase subunit PurQ / glutaminase: purQ; phosphoribosylformylglycinamidine synthase subunit PurL: purL (G8O30_00100).
- 2-(Formamido)-N1-(5'-phosphoribosyl)acetamidine <=> Aminoimidazole ribotide. ATP + 2-(Formamido)-N1-(5'-phosphoribosyl)acetamidine <=> ADP + Orthophosphate + Aminoimidazole ribotide (R04208, EC 6.3.3.1). Catalysed by phosphoribosylformylglycinamidine cyclo-ligase: G8O30_00110.
- Aminoimidazole ribotide <=> 5-Carboxyamino-1-(5-phospho-D-ribosyl)imidazole. ATP + Aminoimidazole ribotide + HCO3- <=> ADP + Orthophosphate + 5-Carboxyamino-1-(5-phospho-D-ribosyl)imidazole (R07404, EC 6.3.4.18). Catalysed by 5-(carboxyamino)imidazole ribonucleotide synthase: purK (G8O30_00075).
- 5-Carboxyamino-1-(5-phospho-D-ribosyl)imidazole <=> 1-(5-Phospho-D-ribosyl)-5-amino-4-imidazolecarboxylate (R07405, EC 5.4.99.18). Catalysed by 5-(carboxyamino)imidazole ribonucleotide mutase: purE (G8O30_00070), purE (G8O30_15910).
- 1-(5-Phospho-D-ribosyl)-5-amino-4-imidazolecarboxylate <=> 1-(5'-Phosphoribosyl)-5-amino-4-(N-succinocarboxamide)-imidazole. ATP + 1-(5-Phospho-D-ribosyl)-5-amino-4-imidazolecarboxylate + L-Aspartate <=> ADP + Orthophosphate + 1-(5'-Phosphoribosyl)-5-amino-4-(N-succinocarboxamide)-imidazole (R04591, EC 6.3.2.6). Catalysed by phosphoribosylaminoimidazole-succinocarboxamide synthase: G8O30_00085.
- 1-(5'-Phosphoribosyl)-5-amino-4-(N-succinocarboxamide)-imidazole <=> 1-(5'-Phosphoribosyl)-5-amino-4-imidazolecarboxamide. 1-(5'-Phosphoribosyl)-5-amino-4-(N-succinocarboxamide)-imidazole <=> Fumarate + 1-(5'-Phosphoribosyl)-5-amino-4-imidazolecarboxamide (R04559, EC 4.3.2.2). Catalysed by adenylosuccinate lyase: purB (G8O30_00080).
- 1-(5'-Phosphoribosyl)-5-amino-4-imidazolecarboxamide <=> 1-(5'-Phosphoribosyl)-5-formamido-4-imidazolecarboxamide. 10-Formyltetrahydrofolate + 1-(5'-Phosphoribosyl)-5-amino-4-imidazolecarboxamide <=> Tetrahydrofolate + 1-(5'-Phosphoribosyl)-5-formamido-4-imidazolecarboxamide (R04560, EC 2.1.2.3). Catalysed by phosphoribosylaminoimidazolecarboxamide formyltransferase / IMP cyclohydrolase: purH.
- N6-Acetyl-LL-2,6-diaminoheptanedioate <=> N-Acetyl-L-2-amino-6-oxopimelate. N6-Acetyl-LL-2,6-diaminoheptanedioate + 2-Oxoglutarate <=> N-Acetyl-L-2-amino-6-oxopimelate + L-Glutamate (R04467, EC 2.6.1.-). Catalysed by aminotransferase: G8O30_03900.
- 2-Octaprenyl-6-methoxy-1,4-benzoquinone <=> 2-Octaprenyl-3-methyl-6-methoxy-1,4-benzoquinone. 2-Octaprenyl-6-methoxy-1,4-benzoquinone + S-Adenosyl-L-methionine <=> 2-Octaprenyl-3-methyl-6-methoxy-1,4-benzoquinone + S-Adenosyl-L-homocysteine (R04990). Catalysed by demethylmenaquinone methyltransferase / 2-methoxy-6-polyprenyl-1,4-benzoquinol methylase: G8O30_06865.
- UDP-glucose <=> D-Glucose 1-phosphate. UTP + D-Glucose 1-phosphate <=> Diphosphate + UDP-glucose (R00289, EC 2.7.7.9). Catalysed by UTP--glucose-1-phosphate uridylyltransferase: galU (G8O30_12190), galU (G8O30_12240).
- D-Fructose <=> D-Fructose 6-phosphate. ATP + D-Fructose <=> ADP + D-Fructose 6-phosphate (R00760, EC 2.7.1.4). Catalysed by fructokinase: G8O30_12830.
- Sucrose <=> D-Fructose. Sucrose + H2O <=> D-Fructose + D-Glucose (R00801, EC 3.2.1.20, 3.2.1.26). Catalysed by alpha-glucosidase: G8O30_01200, G8O30_12915; beta-fructofuranosidase: G8O30_11350, G8O30_12825.
- (S)-3-Methyl-2-oxopentanoic acid + Enzyme N6-(lipoyl)lysine <=> [Dihydrolipoyllysine-residue (2-methylpropanoyl)transferase] S-(2-methylbutanoyl)dihydrolipoyllysine + CO2 (R04225, EC 1.2.4.4). Catalysed by 2-oxoisovalerate dehydrogenase E1 component subunit alpha: G8O30_07435; 2-oxoisovalerate dehydrogenase E1 component subunit beta: G8O30_07430.
- Enzyme N6-(dihydrolipoyl)lysine + NAD+ <=> Enzyme N6-(lipoyl)lysine + NADH + H+ (R07618, EC 1.8.1.4). Catalysed by dihydrolipoyl dehydrogenase: lpdA.

Other genes on the map:
- G8O30_01540: nitric oxide synthase oxygenase [K00491; EC 1.14.14.47]
- plsX (G8O30_04710): phosphate acyltransferase PlsX [K03621; EC 2.3.1.274]

Modules complete in this genome:
- Cysteine biosynthesis, serine => cysteine (M00021)
- Shikimate pathway, phosphoenolpyruvate + erythrose-4P => chorismate (M00022)
- Tryptophan biosynthesis, chorismate => tryptophan (M00023)
- Riboflavin biosynthesis, plants and bacteria, GTP => riboflavin/FMN/FAD (M00125)
- C10-C20 isoprenoid biosynthesis, bacteria (M00364)
- Histidine biosynthesis, PRPP => histidine (M00026)
- Menaquinone biosynthesis, chorismate (+ polyprenyl-PP) => menaquinol (M00116)
- Pantothenate biosynthesis, valine/L-aspartate => pantothenate (M00119)
- Threonine biosynthesis, aspartate => homoserine => threonine (M00018)
